One subsystem of filtered-Reactions.tbl (DriesClose/Validation-PaRMMoSaHN), a genome-scale metabolic model of an organism or community that the file does not name: 3 reactions and 1 gene.

1. S-Adenosyl-L-methionine:caffeoyl-CoA 3-O-methyltransferase, EC 2.1.1.104
   S-Adenosyl-L-methionine + Caffeoyl-CoA ⇌ H+ + S-Adenosyl-homocysteine + Feruloyl-CoA  (cytosol)
   Genes: EABAIN_09330

2. S-adenosyl-L-methionine:caffeoyl-CoA 3-O-methyltransferase, EC 2.1.1.104
   S-Adenosyl-L-methionine + 5-Hydroxyferuloyl-CoA ⇌ 2 H+ + S-Adenosyl-homocysteine + Sinapoyl-CoA  (cytosol)
   Genes: EABAIN_09330

3. Ferulate:CoA ligase (AMP-forming), EC 6.2.1.34
   ATP + CoA + Ferulate → PPi + H+ + AMP + Feruloyl-CoA  (cytosol)

Subsystem: suberin monomers biosynthesis